A KEGG organism pathway
Organism: Arabidopsis lyrata (lyrate rockcress) (Eukaryotes > Plants > Eudicots > Mustard family)
The steps and any description are KEGG's general ones. This genome's genes are matched to them by orthology.
Only part of this genome's gene assignments is listed here.

Reaction sequence 1:
Step 1: Pyruvate => (S)-2-Acetolactate. (S)-2-Acetolactate + CO2 <=> 2 Pyruvate (R00226, EC 2.2.1.6). Catalysed by acetolactate synthase I/II/III large subunit: 9311981; acetolactate synthase I/III small subunit: 9309835, 9317264.
Step 2: (S)-2-Acetolactate <=> 3-Hydroxy-3-methyl-2-oxobutanoic acid (R05071, EC 1.1.1.86). Catalysed by ketol-acid reductoisomerase: 9314298.
Step 3: 3-Hydroxy-3-methyl-2-oxobutanoic acid => (R)-2,3-Dihydroxy-3-methylbutanoate. (R)-2,3-Dihydroxy-3-methylbutanoate + NADP+ <=> 3-Hydroxy-3-methyl-2-oxobutanoic acid + NADPH + H+ (R04440, EC 1.1.1.86). Catalysed by ketol-acid reductoisomerase: 9314298.
Alternative to steps 2-3: (S)-2-Acetolactate => (R)-2,3-Dihydroxy-3-methylbutanoate. (R)-2,3-Dihydroxy-3-methylbutanoate + NADP+ <=> (S)-2-Acetolactate + NADPH + H+ (R04439, EC 1.1.1.86). Catalysed by ketol-acid reductoisomerase: 9314298.
Step 4: (R)-2,3-Dihydroxy-3-methylbutanoate => 3-Methyl-2-oxobutanoic acid. (R)-2,3-Dihydroxy-3-methylbutanoate <=> 3-Methyl-2-oxobutanoic acid + H2O (R04441, EC 4.2.1.9). Catalysed by dihydroxy-acid dehydratase: 9319583.
Step 5: 3-Methyl-2-oxobutanoic acid <=> L-Valine. L-Valine + 2-Oxoglutarate <=> 3-Methyl-2-oxobutanoic acid + L-Glutamate (R01214, EC 2.6.1.42). Catalysed by branched-chain amino acid aminotransferase: 9301055, 9312058, 9325852, 9327617, 9328608, 9330294.
Step 6: New starting compound: 2-Oxobutanoate => (S)-2-Aceto-2-hydroxybutanoate. Pyruvate + 2-Oxobutanoate <=> (S)-2-Aceto-2-hydroxybutanoate + CO2 (R08648, EC 2.2.1.6). Catalysed by acetolactate synthase I/II/III large subunit: 9311981; acetolactate synthase I/III small subunit: 9309835, 9317264.
Step 7: (S)-2-Aceto-2-hydroxybutanoate <=> (R)-3-Hydroxy-3-methyl-2-oxopentanoate (R05069, EC 1.1.1.86). Catalysed by ketol-acid reductoisomerase: 9314298.
Step 8: (R)-3-Hydroxy-3-methyl-2-oxopentanoate => (R)-2,3-Dihydroxy-3-methylpentanoate. (R)-2,3-Dihydroxy-3-methylpentanoate + NADP+ <=> (R)-3-Hydroxy-3-methyl-2-oxopentanoate + NADPH + H+ (R05068, EC 1.1.1.86). Catalysed by ketol-acid reductoisomerase: 9314298.
Step 9: (R)-2,3-Dihydroxy-3-methylpentanoate => (S)-3-Methyl-2-oxopentanoic acid. (R)-2,3-Dihydroxy-3-methylpentanoate <=> (S)-3-Methyl-2-oxopentanoic acid + H2O (R05070, EC 4.2.1.9). Catalysed by dihydroxy-acid dehydratase: 9319583.
Step 10: (S)-3-Methyl-2-oxopentanoic acid <=> L-Isoleucine. L-Isoleucine + 2-Oxoglutarate <=> (S)-3-Methyl-2-oxopentanoic acid + L-Glutamate (R02199, EC 2.6.1.42). Catalysed by branched-chain amino acid aminotransferase: 9301055, 9312058, 9325852, 9327617, 9328608, 9330294.

Reaction sequence 2:
Step 1: L-Aspartate => 4-Phospho-L-aspartate. ATP + L-Aspartate <=> ADP + 4-Phospho-L-aspartate (R00480, EC 2.7.2.4). Catalysed by aspartate kinase: 9307668, 9309674, 9320316; bifunctional aspartokinase / homoserine dehydrogenase 1: 9303996, 9327186.
Step 2: 4-Phospho-L-aspartate => L-Aspartate 4-semialdehyde. L-Aspartate 4-semialdehyde + Orthophosphate + NADP+ <=> 4-Phospho-L-aspartate + NADPH + H+ (R02291, EC 1.2.1.11). Catalysed by aspartate-semialdehyde dehydrogenase: 9328893.
Step 3: L-Aspartate 4-semialdehyde => (2S,4S)-4-Hydroxy-2,3,4,5-tetrahydrodipicolinate. L-Aspartate 4-semialdehyde + Pyruvate <=> (2S,4S)-4-Hydroxy-2,3,4,5-tetrahydrodipicolinate + H2O (R10147, EC 4.3.3.7). Catalysed by 4-hydroxy-tetrahydrodipicolinate synthase: 9312656, 9316247.
Step 4: (2S,4S)-4-Hydroxy-2,3,4,5-tetrahydrodipicolinate => 2,3,4,5-Tetrahydrodipicolinate. 2,3,4,5-Tetrahydrodipicolinate + NAD+ + H2O <=> (2S,4S)-4-Hydroxy-2,3,4,5-tetrahydrodipicolinate + NADH + H+ (R04198, EC 1.17.1.8). Catalysed by 4-hydroxy-tetrahydrodipicolinate reductase: 9314371, 9318012. Alternatively: 2,3,4,5-Tetrahydrodipicolinate + NADP+ + H2O <=> (2S,4S)-4-Hydroxy-2,3,4,5-tetrahydrodipicolinate + NADPH + H+ (R04199, EC 1.17.1.8). Catalysed by 4-hydroxy-tetrahydrodipicolinate reductase: 9314371, 9318012.
Step 5: 2,3,4,5-Tetrahydrodipicolinate => LL-2,6-Diaminoheptanedioate. LL-2,6-Diaminoheptanedioate + 2-Oxoglutarate <=> 2,3,4,5-Tetrahydrodipicolinate + L-Glutamate + H2O (R07613, EC 2.6.1.83). Catalysed by LL-diaminopimelate aminotransferase: 9305271, 9319879.
Step 6: LL-2,6-Diaminoheptanedioate <=> meso-2,6-Diaminoheptanedioate (R02735, EC 5.1.1.7). Catalysed by diaminopimelate epimerase: 9313996.
Step 7: meso-2,6-Diaminoheptanedioate => L-Lysine. meso-2,6-Diaminoheptanedioate <=> L-Lysine + CO2 (R00451, EC 4.1.1.20). Catalysed by diaminopimelate decarboxylase: 9307573, 9321108.

Reaction sequence 3:
Step 1: 5-Phospho-alpha-D-ribose 1-diphosphate => 1-(5-Phospho-D-ribosyl)-ATP. 1-(5-Phospho-D-ribosyl)-ATP + Diphosphate <=> ATP + 5-Phospho-alpha-D-ribose 1-diphosphate (R01071, EC 2.4.2.17). Catalysed by ATP phosphoribosyltransferase: 9322765, 9324293, 9328588.
Step 2: 1-(5-Phospho-D-ribosyl)-ATP => Phosphoribosyl-AMP. 1-(5-Phospho-D-ribosyl)-ATP + H2O <=> Phosphoribosyl-AMP + Diphosphate (R04035, EC 3.6.1.31). Catalysed by phosphoribosyl-AMP cyclohydrolase / phosphoribosyl-ATP pyrophosphohydrolase: 9327015.
Step 3: Phosphoribosyl-AMP => 5-(5-Phospho-D-ribosylaminoformimino)-1-(5-phosphoribosyl)-imidazole-4-carboxamide. Phosphoribosyl-AMP + H2O <=> 5-(5-Phospho-D-ribosylaminoformimino)-1-(5-phosphoribosyl)-imidazole-4-carboxamide (R04037, EC 3.5.4.19). Catalysed by phosphoribosyl-AMP cyclohydrolase / phosphoribosyl-ATP pyrophosphohydrolase: 9327015.
Step 4: 5-(5-Phospho-D-ribosylaminoformimino)-1-(5-phosphoribosyl)-imidazole-4-carboxamide <=> N-(5'-Phospho-D-1'-ribulosylformimino)-5-amino-1-(5''-phospho-D-ribosyl)-4-imidazolecarboxamide (R04640, EC 5.3.1.16). Catalysed by phosphoribosylformimino-5-aminoimidazole carboxamide ribotide isomerase: 9315665.
Step 5: N-(5'-Phospho-D-1'-ribulosylformimino)-5-amino-1-(5''-phospho-D-ribosyl)-4-imidazolecarboxamide => D-erythro-1-(Imidazol-4-yl)glycerol 3-phosphate. N-(5'-Phospho-D-1'-ribulosylformimino)-5-amino-1-(5''-phospho-D-ribosyl)-4-imidazolecarboxamide + L-Glutamine <=> D-erythro-1-(Imidazol-4-yl)glycerol 3-phosphate + 1-(5'-Phosphoribosyl)-5-amino-4-imidazolecarboxamide + L-Glutamate (R04558, EC 4.3.2.10). Catalysed by imidazole glycerol-phosphate synthase: 9303608.
Step 6: D-erythro-1-(Imidazol-4-yl)glycerol 3-phosphate => 3-(Imidazol-4-yl)-2-oxopropyl phosphate. D-erythro-1-(Imidazol-4-yl)glycerol 3-phosphate <=> 3-(Imidazol-4-yl)-2-oxopropyl phosphate + H2O (R03457, EC 4.2.1.19). Catalysed by imidazoleglycerol-phosphate dehydratase: 9304314, 9304457, 9321570.
Step 7: 3-(Imidazol-4-yl)-2-oxopropyl phosphate => L-Histidinol phosphate. L-Histidinol phosphate + 2-Oxoglutarate <=> 3-(Imidazol-4-yl)-2-oxopropyl phosphate + L-Glutamate (R03243, EC 2.6.1.9). Catalysed by histidinol-phosphate aminotransferase: 9323464.
Step 8: L-Histidinol phosphate => L-Histidinol. L-Histidinol phosphate + H2O <=> L-Histidinol + Orthophosphate (R03013, EC 3.1.3.15). Catalysed by inositol-phosphate phosphatase / L-galactose 1-phosphate phosphatase / histidinol-phosphatase: 9304959.
Step 9: L-Histidinol => L-Histidinal. L-Histidinol + NAD+ <=> L-Histidinal + NADH + H+ (R03012, EC 1.1.1.23). Catalysed by histidinol dehydrogenase: 9300949.
Step 10: L-Histidinal => L-Histidine. L-Histidinal + H2O + NAD+ <=> L-Histidine + NADH + H+ (R01163, EC 1.1.1.23). Catalysed by histidinol dehydrogenase: 9300949.

Reaction sequence 4 (genes listed for only part of it):
Step 1: L-Aspartate => 4-Phospho-L-aspartate. Reaction R00480 (9307668, 9309674, 9320316, 9303996, 9327186), as in step 1 of reaction sequence 2.
Step 2: 4-Phospho-L-aspartate => L-Aspartate 4-semialdehyde. Reaction R02291 (9328893), as in step 2 of reaction sequence 2.
Step 3: L-Aspartate 4-semialdehyde => L-Homoserine. L-Homoserine + NAD+ <=> L-Aspartate 4-semialdehyde + NADH + H+ (R01773, EC 1.1.1.3). Catalysed by homoserine dehydrogenase: 9308035; bifunctional aspartokinase / homoserine dehydrogenase 1: 9303996, 9327186. Alternatively: L-Homoserine + NADP+ <=> L-Aspartate 4-semialdehyde + NADPH + H+ (R01775, EC 1.1.1.3). Catalysed by homoserine dehydrogenase: 9308035; bifunctional aspartokinase / homoserine dehydrogenase 1: 9303996, 9327186.
Step 4: L-Homoserine => O-Succinyl-L-homoserine. Reaction R01777.
Step 5: O-Succinyl-L-homoserine => L-Cystathionine. O-Succinyl-L-homoserine + L-Cysteine <=> L-Cystathionine + Succinate (R03260, EC 2.5.1.48). Catalysed by cystathionine gamma-synthase: 9318266.
Step 6: From the product of step 3: L-Homoserine => O-Phospho-L-homoserine. ATP + L-Homoserine <=> ADP + O-Phospho-L-homoserine (R01771, EC 2.7.1.39). Catalysed by homoserine kinase: 9303150, 9320113.
Step 7: O-Phospho-L-homoserine => L-Cystathionine. O-Phospho-L-homoserine + L-Cysteine <=> L-Cystathionine + Orthophosphate (R13363, EC 2.5.1.160). Catalysed by plant cystathionine gamma-synthase: 9318266.
Step 8: L-Cystathionine => L-Homocysteine. L-Cystathionine + H2O <=> L-Homocysteine + Ammonia + Pyruvate (R01286, EC 4.4.1.13). Catalysed by cysteine-S-conjugate beta-lyase: 9312461.
Step 9: L-Homocysteine => L-Methionine. 5-Methyltetrahydropteroyltri-L-glutamate + L-Homocysteine <=> Tetrahydropteroyltri-L-glutamate + L-Methionine (R04405, EC 2.1.1.14). Catalysed by 5-methyltetrahydropteroyltriglutamate--homocysteine methyltransferase: 9307856, 9308033, 9320478.

Reaction sequence 5:
Step 1: Phosphoenolpyruvate + D-Erythrose 4-phosphate => 2-Dehydro-3-deoxy-D-arabino-heptonate 7-phosphate. Phosphoenolpyruvate + D-Erythrose 4-phosphate + H2O <=> 2-Dehydro-3-deoxy-D-arabino-heptonate 7-phosphate + Orthophosphate (R01826, EC 2.5.1.54). Catalysed by 3-deoxy-7-phosphoheptulonate synthase: 9305009, 9305283, 9329286.
Step 2: 2-Dehydro-3-deoxy-D-arabino-heptonate 7-phosphate => 3-Dehydroquinate. 2-Dehydro-3-deoxy-D-arabino-heptonate 7-phosphate <=> 3-Dehydroquinate + Orthophosphate (R03083, EC 4.2.3.4). Catalysed by 3-dehydroquinate synthase: 9302845.
Step 3: 3-Dehydroquinate => 3-Dehydroshikimate. 3-Dehydroquinate <=> 3-Dehydroshikimate + H2O (R03084, EC 4.2.1.10). Catalysed by 3-dehydroquinate dehydratase / shikimate dehydrogenase: 9320639.
Step 4: 3-Dehydroshikimate => Shikimate. Shikimate + NADP+ <=> 3-Dehydroshikimate + NADPH + H+ (R02413, EC 1.1.1.25). Catalysed by 3-dehydroquinate dehydratase / shikimate dehydrogenase: 9320639.
Step 5: Shikimate => Shikimate 3-phosphate. ATP + Shikimate <=> ADP + Shikimate 3-phosphate (R02412, EC 2.7.1.71). Catalysed by shikimate kinase: 9304984, 9316476.
Step 6: Shikimate 3-phosphate => 5-O-(1-Carboxyvinyl)-3-phosphoshikimate. Phosphoenolpyruvate + Shikimate 3-phosphate <=> Orthophosphate + 5-O-(1-Carboxyvinyl)-3-phosphoshikimate (R03460, EC 2.5.1.19). Catalysed by 3-phosphoshikimate 1-carboxyvinyltransferase: 9316237, 9330202.
Step 7: 5-O-(1-Carboxyvinyl)-3-phosphoshikimate => Chorismate. 5-O-(1-Carboxyvinyl)-3-phosphoshikimate <=> Chorismate + Orthophosphate (R01714, EC 4.2.3.5). Catalysed by chorismate synthase: 9327520.

Reaction sequence 6:
Step 1: Chorismate => Anthranilate. Chorismate + Ammonia <=> Anthranilate + Pyruvate + H2O (R00985, EC 4.1.3.27). Catalysed by anthranilate synthase component I: 9307249, 9314118, 9315295; anthranilate synthase component II: 9298622, 9311187, 9315014, 9326758. Alternatively: Chorismate + L-Glutamine <=> Anthranilate + Pyruvate + L-Glutamate (R00986, EC 4.1.3.27). Catalysed by anthranilate synthase component I: 9307249, 9314118, 9315295; anthranilate synthase component II: 9298622, 9311187, 9315014, 9326758.
Step 2: Anthranilate => N-(5-Phospho-D-ribosyl)anthranilate. N-(5-Phospho-D-ribosyl)anthranilate + Diphosphate <=> Anthranilate + 5-Phospho-alpha-D-ribose 1-diphosphate (R01073, EC 2.4.2.18). Catalysed by anthranilate phosphoribosyltransferase: 9307862, 9316862.
Step 3: N-(5-Phospho-D-ribosyl)anthranilate <=> 1-(2-Carboxyphenylamino)-1-deoxy-D-ribulose 5-phosphate (R03509, EC 5.3.1.24). Catalysed by phosphoribosylanthranilate isomerase: 9307242.
Step 4: 1-(2-Carboxyphenylamino)-1-deoxy-D-ribulose 5-phosphate => Indoleglycerol phosphate. 1-(2-Carboxyphenylamino)-1-deoxy-D-ribulose 5-phosphate <=> Indoleglycerol phosphate + CO2 + H2O (R03508, EC 4.1.1.48). Catalysed by indole-3-glycerol phosphate synthase: 9299956, 9301696, 9321818.
Step 5: Indoleglycerol phosphate => L-Tryptophan. L-Serine + Indoleglycerol phosphate <=> L-Tryptophan + D-Glyceraldehyde 3-phosphate + H2O (R02722, EC 4.2.1.20). Catalysed by tryptophan synthase alpha chain: 9308898, 9314060; tryptophan synthase beta chain: 9300432, 9305652, 9328714; tryptophan synthase beta chain: 9306906.

Reaction sequence 7:
Step 1: L-Glutamate => N-Acetyl-L-glutamate. Acetyl-CoA + L-Glutamate <=> CoA + N-Acetyl-L-glutamate (R00259, EC 2.3.1.1). Catalysed by glutamate N-acetyltransferase / amino-acid N-acetyltransferase: 9315748; amino-acid N-acetyltransferase: 9305048, 9314709.
Step 2: N-Acetyl-L-glutamate => N-Acetyl-L-glutamate 5-phosphate. ATP + N-Acetyl-L-glutamate <=> ADP + N-Acetyl-L-glutamate 5-phosphate (R02649, EC 2.7.2.8). Catalysed by acetylglutamate kinase: 9312493.
Step 3: N-Acetyl-L-glutamate 5-phosphate => N-Acetyl-L-glutamate 5-semialdehyde. N-Acetyl-L-glutamate 5-semialdehyde + Orthophosphate + NADP+ <=> N-Acetyl-L-glutamate 5-phosphate + NADPH + H+ (R03443, EC 1.2.1.38). Catalysed by N-acetyl-gamma-glutamyl-phosphate reductase: 9320030.
Step 4: N-Acetyl-L-glutamate 5-semialdehyde => N-Acetylornithine. N-Acetylornithine + 2-Oxoglutarate <=> N-Acetyl-L-glutamate 5-semialdehyde + L-Glutamate (R02283, EC 2.6.1.11). Catalysed by acetylornithine aminotransferase: 9323883.
Step 5: N-Acetylornithine => L-Ornithine. N-Acetylornithine + H2O <=> Acetate + L-Ornithine (R00669, EC 3.5.1.14, 3.5.1.16). Catalysed by acetylornithine deacetylase: 9304107; aminoacylase: 9304911, 9315618, 9317463, 9330044, 9330057. Alternatively: N-Acetylornithine + L-Glutamate <=> L-Ornithine + N-Acetyl-L-glutamate (R02282, EC 2.3.1.35). Catalysed by glutamate N-acetyltransferase / amino-acid N-acetyltransferase: 9315748.

Reaction sequence 8:
Step 1: Glycerone phosphate <=> D-Glyceraldehyde 3-phosphate. D-Glyceraldehyde 3-phosphate <=> Glycerone phosphate (R01015, EC 5.3.1.1). Catalysed by triosephosphate isomerase (TIM): 9314102, 9314604.
Step 2: D-Glyceraldehyde 3-phosphate <=> 3-Phospho-D-glyceroyl phosphate. D-Glyceraldehyde 3-phosphate + Orthophosphate + NAD+ <=> 3-Phospho-D-glyceroyl phosphate + NADH + H+ (R01061, EC 1.2.1.12). Catalysed by glyceraldehyde 3-phosphate dehydrogenase (phosphorylating): 9318398, 9325314, 9326068, 9328964.
Step 3: 3-Phospho-D-glyceroyl phosphate <=> 3-Phospho-D-glycerate. ATP + 3-Phospho-D-glycerate <=> ADP + 3-Phospho-D-glyceroyl phosphate (R01512, EC 2.7.2.3). Catalysed by phosphoglycerate kinase: 9318856, 9325316, 9330626.
Step 4: 3-Phospho-D-glycerate <=> 2-Phospho-D-glycerate. 2-Phospho-D-glycerate <=> 3-Phospho-D-glycerate (R01518, EC 5.4.2.11, 5.4.2.12). Catalysed by 2,3-bisphosphoglycerate-dependent phosphoglycerate mutase: 9323779, 9326559; 2,3-bisphosphoglycerate-independent phosphoglycerate mutase: 9318640, 9325834; 2,3-bisphosphoglycerate-dependent phosphoglycerate mutase: 9309204, 9313818.
Step 5: 2-Phospho-D-glycerate <=> Phosphoenolpyruvate. 2-Phospho-D-glycerate <=> Phosphoenolpyruvate + H2O (R00658, EC 4.2.1.11). Catalysed by enolase 1/2/3: 9312244, 9315682, 9317125, 9325023.
Step 6: Phosphoenolpyruvate => Pyruvate. ATP + Pyruvate <=> ADP + Phosphoenolpyruvate (R00200, EC 2.7.1.40). Catalysed by pyruvate kinase: 9300528, 9300937, 9302016, 9303639, 9307418, 9312246, 9312389, 9312405, 9313721, 9315684, 9318395, 9321600, 9329785.

Reaction sequence 9:
Step 1: D-Fructose 6-phosphate + D-Glyceraldehyde 3-phosphate <=> D-Erythrose 4-phosphate + D-Xylulose 5-phosphate (R01067, EC 2.2.1.1). Catalysed by transketolase: 9309039, 9314416.
Step 2: D-Erythrose 4-phosphate + D-Fructose 6-phosphate <=> Sedoheptulose 7-phosphate + D-Glyceraldehyde 3-phosphate. Sedoheptulose 7-phosphate + D-Glyceraldehyde 3-phosphate <=> D-Erythrose 4-phosphate + D-Fructose 6-phosphate (R08575, EC 2.2.1.2). Catalysed by transaldolase: 9309679, 9325985.
Step 3: Sedoheptulose 7-phosphate + D-Glyceraldehyde 3-phosphate <=> D-Ribose 5-phosphate + D-Xylulose 5-phosphate (R01641, EC 2.2.1.1). Catalysed by transketolase: 9309039, 9314416.
Step 4: D-Xylulose 5-phosphate <=> D-Ribulose 5-phosphate. D-Ribulose 5-phosphate <=> D-Xylulose 5-phosphate (R01529, EC 5.1.3.1). Catalysed by ribulose-phosphate 3-epimerase: 9300808, 9320323, 9322470, 9324027.
Step 5: D-Ribulose 5-phosphate <=> D-Ribose 5-phosphate. D-Ribose 5-phosphate <=> D-Ribulose 5-phosphate (R01056, EC 5.3.1.6). Catalysed by ribose 5-phosphate isomerase A: 110228369, 9301435, 9320537, 9323409.

Reaction sequence 10:
Step 1: Oxaloacetate + Acetyl-CoA => Citrate. Citrate + CoA <=> Acetyl-CoA + H2O + Oxaloacetate (R00351, EC 2.3.3.1). Catalysed by citrate synthase: 9312603, 9314305, 9314306, 9316174, 9317939.
Step 2: Citrate => Isocitrate. Citrate <=> cis-Aconitate + H2O (R01325, EC 4.2.1.3). Catalysed by aconitate hydratase: 110229838, 9303604, 9305129, 9306509, 9319771. Then: Isocitrate <=> cis-Aconitate + H2O (R01900, EC 4.2.1.3). Catalysed by aconitate hydratase: 110229838, 9303604, 9305129, 9306509, 9319771. Alternatively: Citrate <=> Isocitrate (R01324, EC 4.2.1.3). Catalysed by aconitate hydratase: 110229838, 9303604, 9305129, 9306509, 9319771.
Step 3: Isocitrate => 2-Oxoglutarate. Isocitrate + NADP+ <=> Oxalosuccinate + NADPH + H+ (R01899, EC 1.1.1.42). Catalysed by isocitrate dehydrogenase: 9309747, 9323052, 9330628. Then: Oxalosuccinate <=> 2-Oxoglutarate + CO2 (R00268, EC 1.1.1.42). Catalysed by isocitrate dehydrogenase: 9309747, 9323052, 9330628. Alternatively: Isocitrate + NADP+ <=> 2-Oxoglutarate + CO2 + NADPH + H+ (R00267, EC 1.1.1.42). Catalysed by isocitrate dehydrogenase: 9309747, 9323052, 9330628. Alternatively: Isocitrate + NAD+ <=> 2-Oxoglutarate + CO2 + NADH + H+ (R00709, EC 1.1.1.41). Catalysed by isocitrate dehydrogenase (NAD+): 9303153, 9305145, 9307093, 9320108, 9320824, 9329788.

Reaction sequence 11:
Step 1: Chorismate <=> Prephenate (R01715, EC 5.4.99.5). Catalysed by chorismate mutase: 9309550, 9313231, 9324780.
Step 2: Prephenate => L-Arogenate. Oxaloacetate + L-Arogenate <=> L-Aspartate + Prephenate (R01731, EC 2.6.1.78). Catalysed by bifunctional aspartate aminotransferase and glutamate/aspartate-prephenate aminotransferase: 9316505. Alternatively: L-Arogenate + 2-Oxoglutarate <=> Prephenate + L-Glutamate (R07276, EC 2.6.1.79). Catalysed by bifunctional aspartate aminotransferase and glutamate/aspartate-prephenate aminotransferase: 9316505.
Step 3: L-Arogenate => L-Phenylalanine. L-Arogenate <=> L-Phenylalanine + H2O + CO2 (R00691, EC 4.2.1.51, 4.2.1.91). Catalysed by arogenate/prephenate dehydratase: 9308082, 9313423, 9317033, 9320728, 9328719.

Reaction sequence 12:
Step 1: 3-Phospho-D-glycerate <=> 3-Phosphonooxypyruvate. 3-Phospho-D-glycerate + NAD+ <=> 3-Phosphonooxypyruvate + NADH + H+ (R01513, EC 1.1.1.95). Catalysed by D-3-phosphoglycerate dehydrogenase / 2-oxoglutarate reductase: 9303201, 9319252, 9319958, 9326308.
Step 2: 3-Phosphonooxypyruvate <=> O-Phospho-L-serine. O-Phospho-L-serine + 2-Oxoglutarate <=> 3-Phosphonooxypyruvate + L-Glutamate (R04173, EC 2.6.1.52). Catalysed by phosphoserine aminotransferase: 9303135, 9320138.
Step 3: O-Phospho-L-serine => L-Serine. O-Phospho-L-serine + H2O <=> L-Serine + Orthophosphate (R00582, EC 3.1.3.3). Catalysed by phosphoserine phosphatase: 9326354.

Reaction sequence 13:
Step 1: L-Glutamate => L-Glutamyl 5-phosphate. ATP + L-Glutamate <=> ADP + L-Glutamyl 5-phosphate (R00239, EC 2.7.2.11). Catalysed by delta-1-pyrroline-5-carboxylate synthetase: 9312384, 9315890.
Step 2: L-Glutamyl 5-phosphate => L-Glutamate 5-semialdehyde. L-Glutamate 5-semialdehyde + Orthophosphate + NADP+ <=> L-Glutamyl 5-phosphate + NADPH + H+ (R03313, EC 1.2.1.41). Catalysed by delta-1-pyrroline-5-carboxylate synthetase: 9312384, 9315890.
Step 3: L-Glutamate 5-semialdehyde => (S)-1-Pyrroline-5-carboxylate. L-Glutamate 5-semialdehyde <=> (S)-1-Pyrroline-5-carboxylate + H2O (R03314). Non-enzymatic.
Step 4: (S)-1-Pyrroline-5-carboxylate => L-Proline. L-Proline + NADP+ <=> (S)-1-Pyrroline-5-carboxylate + NADPH + H+ (R01251, EC 1.5.1.2). Catalysed by pyrroline-5-carboxylate reductase: 9307702.

Reaction sequence 14:
Step 1: Carbamoyl phosphate + L-Ornithine => L-Citrulline. Carbamoyl phosphate + L-Ornithine <=> Orthophosphate + L-Citrulline (R01398, EC 2.1.3.3). Catalysed by ornithine carbamoyltransferase: 9323651.
Step 2: L-Citrulline + L-Aspartate => N-(L-Arginino)succinate. ATP + L-Citrulline + L-Aspartate <=> AMP + Diphosphate + N-(L-Arginino)succinate (R01954, EC 6.3.4.5). Catalysed by argininosuccinate synthase: 9303713.
Step 3: N-(L-Arginino)succinate => L-Arginine + Fumarate. N-(L-Arginino)succinate <=> Fumarate + L-Arginine (R01086, EC 4.3.2.1). Catalysed by argininosuccinate lyase: 9307514.

Reaction sequence 15:
Step 1: L-Serine => O-Acetyl-L-serine. L-Serine + Acetyl-CoA <=> O-Acetyl-L-serine + CoA (R00586, EC 2.3.1.30). Catalysed by serine O-acetyltransferase: 9300554, 9305146, 9320139, 9321010, 9327924.
Step 2: O-Acetyl-L-serine + Hydrogen sulfide => L-Cysteine. O-Acetyl-L-serine + Hydrogen sulfide <=> L-Cysteine + Acetate (R00897, EC 2.5.1.47). Catalysed by cysteine synthase: 9300032, 9306346, 9308372, 9310481, 9314356, 9317995, 9318452, 9319436, 9330598; L-3-cyanoalanine synthase/ cysteine synthase: 9312681, 9319720.

Reaction sequence 16:
Step 1: Chorismate => Prephenate. Reaction R01715 (9309550, 9313231, 9324780), as in step 1 of reaction sequence 11.
Step 2: Prephenate => Phenylpyruvate. Prephenate <=> Phenylpyruvate + H2O + CO2 (R01373, EC 4.2.1.51, 4.2.1.91). Catalysed by arogenate/prephenate dehydratase: 9308082, 9313423, 9317033, 9320728, 9328719.
Step 3: Phenylpyruvate => L-Phenylalanine. L-Phenylalanine + 2-Oxoglutarate <=> Phenylpyruvate + L-Glutamate (R00694, EC 2.6.1.1, 2.6.1.9). Catalysed by aspartate aminotransferase, chloroplastic: 9305371; histidinol-phosphate aminotransferase: 9323464; aspartate aminotransferase, cytoplasmic: 9307549, 9307962, 9322519; aspartate aminotransferase, mitochondrial: 9317213; bifunctional aspartate aminotransferase and glutamate/aspartate-prephenate aminotransferase: 9316505.

Reaction sequence 17 (genes listed for only part of it):
Step 1: Pyruvate => (R)-2-Methylmalate. Reaction R07399.
Step 2: (R)-2-Methylmalate => 2-Methylmaleate. (R)-2-Methylmalate <=> 2-Methylmaleate + H2O (R03896, EC 4.2.1.35). Catalysed by 3-isopropylmalate/(R)-2-methylmalate dehydratase large subunit: 9299319; 3-isopropylmalate/(R)-2-methylmalate dehydratase small subunit: 9316090.
Step 3: 2-Methylmaleate => D-erythro-3-Methylmalate. 2-Methylmaleate + H2O <=> D-erythro-3-Methylmalate (R03898, EC 4.2.1.35). Catalysed by 3-isopropylmalate/(R)-2-methylmalate dehydratase large subunit: 9299319; 3-isopropylmalate/(R)-2-methylmalate dehydratase small subunit: 9316090.
Step 4: D-erythro-3-Methylmalate => 2-Oxobutanoate. 2-Oxobutanoate + CO2 + NADH + H+ <=> D-erythro-3-Methylmalate + NAD+ (R00994, EC 1.1.1.85). Catalysed by 3-isopropylmalate dehydrogenase: 9325349, 9325350, 9327274.

Further reactions:
N-Acetyl-L-citrulline => L-Citrulline. N-Acetyl-L-citrulline + H2O <=> Acetate + L-Citrulline (R09107, EC 3.5.1.16). Catalysed by acetylornithine deacetylase: 9304107.
L-Threonine => 2-Oxobutanoate. L-Threonine <=> 2-Oxobutanoate + Ammonia (R00996, EC 4.3.1.19). Catalysed by threonine dehydratase: 9320840.
L-Methionine => S-Adenosyl-L-methionine. Orthophosphate + Diphosphate + S-Adenosyl-L-methionine <=> ATP + L-Methionine + H2O (R00177, EC 2.5.1.6). Catalysed by S-adenosylmethionine synthetase: 9308942, 9317542, 9319125, 9328174.
L-Arginine => L-Ornithine + Urea. L-Arginine + H2O <=> L-Ornithine + Urea (R00551, EC 3.5.3.1). Catalysed by arginase: 9308488, 9310574.
O-Phospho-L-homoserine => L-Threonine. O-Phospho-L-homoserine + H2O <=> L-Threonine + Orthophosphate (R01466, EC 4.2.3.1). Catalysed by threonine synthase: 9303457, 9323518.
D-Fructose 6-phosphate <=> D-Fructose 1,6-bisphosphate. ATP + D-Fructose 6-phosphate <=> ADP + D-Fructose 1,6-bisphosphate (R00756, EC 2.7.1.11). Catalysed by 6-phosphofructokinase 1: 110224918, 9302233, 9302518, 9303645, 9305311, 9305518, 9314686.
D-Fructose 1,6-bisphosphate <=> D-Glyceraldehyde 3-phosphate. D-Fructose 1,6-bisphosphate <=> Glycerone phosphate + D-Glyceraldehyde 3-phosphate (R01068, EC 4.1.2.13). Catalysed by fructose-bisphosphate aldolase, class I: 110227833, 9302900, 9303634, 9305677, 9312243, 9312801, 9314611, 9317511.
3-(4-Hydroxyphenyl)pyruvate => L-Tyrosine. L-Tyrosine + 2-Oxoglutarate <=> 3-(4-Hydroxyphenyl)pyruvate + L-Glutamate (R00734, EC 2.6.1.1, 2.6.1.9). Catalysed by aspartate aminotransferase, chloroplastic: 9305371; histidinol-phosphate aminotransferase: 9323464; aspartate aminotransferase, cytoplasmic: 9307549, 9307962, 9322519; aspartate aminotransferase, mitochondrial: 9317213; bifunctional aspartate aminotransferase and glutamate/aspartate-prephenate aminotransferase: 9316505.
L-Arogenate => L-Tyrosine. L-Arogenate + NADP+ <=> L-Tyrosine + CO2 + NADPH + H+ (R00733, EC 1.3.1.78). Catalysed by arogenate dehydrogenase (NADP+), plant: 9304474, 9328938.
D-Ribose 5-phosphate => 5-Phospho-alpha-D-ribose 1-diphosphate. ATP + D-Ribose 5-phosphate <=> AMP + 5-Phospho-alpha-D-ribose 1-diphosphate (R01049, EC 2.7.6.1). Catalysed by ribose-phosphate pyrophosphokinase: 9315616, 9316191, 9327050.
3-Methyl-2-oxobutanoic acid => alpha-Isopropylmalate. alpha-Isopropylmalate + CoA <=> Acetyl-CoA + 3-Methyl-2-oxobutanoic acid + H2O (R01213, EC 2.3.3.13). Catalysed by 2-isopropylmalate synthase: 9325024, 9326343.
alpha-Isopropylmalate => (2R,3S)-3-Isopropylmalate. (2R,3S)-3-Isopropylmalate <=> alpha-Isopropylmalate (R10170, EC 4.2.1.33). Catalysed by 3-isopropylmalate/(R)-2-methylmalate dehydratase large subunit: 9299319; 3-isopropylmalate/(R)-2-methylmalate dehydratase small subunit: 9316090.
(2R,3S)-3-Isopropylmalate => 4-Methyl-2-oxopentanoate. (2R,3S)-3-Isopropylmalate + NAD+ <=> 4-Methyl-2-oxopentanoate + CO2 + NADH + H+ (R10052, EC 1.1.1.85). Catalysed by 3-isopropylmalate dehydrogenase: 9325349, 9325350, 9327274.
L-Aspartate <=> Oxaloacetate. L-Aspartate + 2-Oxoglutarate <=> Oxaloacetate + L-Glutamate (R00355, EC 2.6.1.1). Catalysed by aspartate aminotransferase, chloroplastic: 9305371; aspartate aminotransferase, cytoplasmic: 9307549, 9307962, 9322519; aspartate aminotransferase, mitochondrial: 9317213.
L-Aspartate => L-Asparagine. ATP + L-Aspartate + L-Glutamine + H2O <=> AMP + Diphosphate + L-Asparagine + L-Glutamate (R00578, EC 6.3.5.4). Catalysed by asparagine synthase (glutamine-hydrolysing): 9302719, 9309514, 9313622.
L-Glutamate => L-Glutamine. ATP + L-Glutamate + Ammonia <=> ADP + Orthophosphate + L-Glutamine (R00253, EC 6.3.1.2). Catalysed by glutamine synthetase: 9304500, 9306616, 9307795, 9319155, 9324551, 9327498.
L-Threonine <=> Glycine. L-Threonine <=> Glycine + Acetaldehyde (R00751, EC 4.1.2.48). Catalysed by threonine aldolase: 9320516, 9325771.
Glycine <=> L-Serine. 5,10-Methylenetetrahydrofolate + Glycine + H2O <=> Tetrahydrofolate + L-Serine (R00945, EC 2.1.2.1). Catalysed by glycine hydroxymethyltransferase: 9302994, 9303311, 9304401, 9306422, 9308303, 9327283, 9329268.
L-Serine => Pyruvate. L-Serine <=> Pyruvate + Ammonia (R00220, EC 4.3.1.19). Catalysed by threonine dehydratase: 9320840.
2-Oxoglutarate <=> L-Glutamate. L-Alanine + 2-Oxoglutarate <=> Pyruvate + L-Glutamate (R00258, EC 2.6.1.2). Catalysed by alanine transaminase: 9324933, 9326279; glutamate--glyoxylate aminotransferase: 9323376, 9329338.
(S)-1-Pyrroline-5-carboxylate => L-Proline. L-Proline + NAD+ <=> (S)-1-Pyrroline-5-carboxylate + NADH + H+ (R01248, EC 1.5.1.2). Catalysed by pyrroline-5-carboxylate reductase: 9307702.
O-Phospho-L-serine => L-Cysteine. O-Phospho-L-serine + Hydrogen sulfide <=> L-Cysteine + Orthophosphate (R07274, EC 2.5.1.47). Catalysed by cysteine synthase: 9300032, 9306346, 9308372, 9310481, 9314356, 9317995, 9318452, 9319436, 9330598.
O-Acetyl-L-serine => S-Sulfo-L-cysteine. O-Acetyl-L-serine + Thiosulfate <=> S-Sulfo-L-cysteine + Acetate (R03132, EC 2.5.1.144). Catalysed by S-sulfo-L-cysteine synthase (O-acetyl-L-serine-dependent): 9320466.
L-Histidinol => L-Histidine. L-Histidinol + 2 NAD+ + H2O <=> L-Histidine + 2 NADH + 2 H+ (R01158, EC 1.1.1.23). Catalysed by histidinol dehydrogenase: 9300949.
L-Leucine <=> 4-Methyl-2-oxopentanoate. L-Leucine + 2-Oxoglutarate <=> 4-Methyl-2-oxopentanoate + L-Glutamate (R01090, EC 2.6.1.42). Catalysed by branched-chain amino acid aminotransferase: 9301055, 9312058, 9325852, 9327617, 9328608, 9330294.

Other genes on the map:
9300320: glutamate synthase (NADH) [K00264; EC 1.4.1.14]

The pathway described above: Biosynthesis of amino acids - Arabidopsis lyrata (lyrate rockcress)
KEGG pathway aly01230
Class: Pathway map

This map presents a modular architecture of the biosynthesis pathways of twenty amino acids, which may be viewed as consisting of the core part and its extensions. The core part is the KEGG module for conversion of three-carbon compounds from glyceraldehyde-3P to pyruvate, together with the pathways around serine and glycine. This KEGG module is the most conserved one in the KEGG MODULE database and is found in almost all the completely sequenced genomes. The extensions are the pathways containing the reaction modules RM001, RM033, RM032, and RM002 for biosynthesis of branched-chain amino acids (left) and basic amino acids (bottom), and the pathways for biosynthesis of histidine and aromatic amino acids (top right). It is interesting to note that the so-called essential amino acids that cannot be synthesized in human and other organisms generally appear in these extensions. Furthermore, the bottom extension of basic amino acids appears to be most divergent containing multiple pathways for lysine biosynthesis and multiple gene sets for arginine biosynthesis.

Modules complete in this genome:
Lysine biosynthesis, DAP aminotransferase pathway, aspartate => lysine (M00527)
Valine/isoleucine biosynthesis, pyruvate => valine / 2-oxobutanoate => isoleucine (M00019)
Serine biosynthesis, glycerate-3P => serine (M00020)
Cysteine biosynthesis, serine => cysteine (M00021)
Shikimate pathway, phosphoenolpyruvate + erythrose-4P => chorismate (M00022)
Tryptophan biosynthesis, chorismate => tryptophan (M00023)
Histidine biosynthesis, PRPP => histidine (M00026)
Ornithine biosynthesis, glutamate => ornithine (M00028)
Tyrosine biosynthesis, chorismate => arogenate => tyrosine (M00040)
Citrate cycle, first carbon oxidation, oxaloacetate => 2-oxoglutarate (M00010)
Glycolysis, core module involving three-carbon compounds (M00002)
PRPP biosynthesis, ribose-5P => PRPP (M00005)
Pentose phosphate pathway, non-oxidative phase, fructose-6P => ribose-5P (M00007)
Proline biosynthesis, glutamate => proline (M00015)
Methionine biosynthesis, aspartate => homoserine => methionine (M00017)
Threonine biosynthesis, aspartate => homoserine => threonine (M00018)
Isoleucine biosynthesis, threonine => 2-oxobutanoate => isoleucine (M00570)
Leucine biosynthesis, 2-oxoisovalerate => 2-oxoisocaproate (M00432)
Arginine biosynthesis, ornithine => arginine (M00844)
Phenylalanine biosynthesis, chorismate => arogenate => phenylalanine (M00910)
